One subsystem of EMBL GEMs Desulfovibrio piger, a genome-scale metabolic model of Desulfovibrio piger: 3 reactions and 3 genes.
The model file names no subsystems; reactions are grouped by the subsystem or pathway that their identifiers have in BiGG, VMH, KEGG or MetaCyc, so a group may be only a fragment of its pathway.

1. DCMP deaminase, EC 3.5.4.12
   DCMP + H+ + H2O <=> DUMP + Ammonium  (cytosol)
   Genes: WP_072334040.1

2. Nucleoside-triphosphatase (UTP), EC 3.6.1.5
   H2O + UTP => H+ + Phosphate + UDP  (cytosol)
   Genes: WP_072335612.1

3. Pyruvate kinase(5), EC 2.7.1.40
   H+ + IDP + Phosphoenolpyruvate => ITP + Pyruvate  (cytosol)
   Genes: WP_072333656.1

Subsystem: Pyrimidine metabolism